Lactobacillus rhamnosus strain Lrh16 (Tjmoutinho/Lactobacillus): Phenylalanine metabolism
Organism: Lacticaseibacillus rhamnosus
3 reactions and 6 genes.
The model file names no subsystems; reactions are grouped by the subsystem or pathway that their identifiers have in BiGG, VMH, KEGG or MetaCyc, so a group may be only a fragment of its pathway.

reaction | equation | compartment | EC | gene rule | PMID
2-phenylacetamide amidohydrolase | H2O + H+ + 2-Phenylacetamide <-> NH3 + PACT | cytosol | 3.5.1.4 | 47715_._166_._peg_._2020 | -
acetaldehyde:NAD+ oxidoreductase (CoA-acetylating) | NAD + CoA + Acetaldehyde <-> NADH + Acetyl-CoA + H+ | cytosol | 1.2.1.10 | 47715_._166_._peg_._2285 | -
L-Phenylalanine:2-oxoglutarate aminotransferase | 2-Oxoglutarate + L-Phenylalanine <-> L-Glutamate + Phenylpyruvate | cytosol | 2.6.1.1, 2.6.1.5, 2.6.1.57 | (47715_._166_._peg_._2161 or 47715_._166_._peg_._241) or (47715_._166_._peg_._1033 or 47715_._166_._peg_._2671) | -